P1_G5 (Mvgnu/glyclact): One carbon pool by folate
Organism: an organism or community that the file does not name
3 reactions.
The model file names no subsystems; reactions are grouped by the subsystem or pathway that their identifiers have in BiGG, VMH, KEGG or MetaCyc, so a group may be only a fragment of its pathway.

1. Dihydrofolate reductase (NAD+) (DHFR2i), EC 1.5.1.3
   7,8-Dihydrofolate + H+ + NADH -> NAD+ + 5,6,7,8-Tetrahydrofolate  (cytosol)

2. Glycine cleavage complex (GCCb), EC 2.1.2.10
   S Aminomethyldihydrolipoylprotein CH6NS2X + 5,6,7,8-Tetrahydrofolate -> Dihydrolipolprotein H2S2X + 5,10-Methylenetetrahydrofolate + Ammonium  (cytosol)

3. FGFT_1
   N1-(5-Phospho-D-ribosyl)glycinamide + H2O + 5,10-Methenyltetrahydrofolate -> N2-Formyl-N1-(5-phospho-D-ribosyl)glycinamide + 2 H+ + 5,6,7,8-Tetrahydrofolate  (cytosol)